SRR9274939.asm1 (Gibbons-Lab/2021_microbiome_course_data): Nucleotides
Organism: an organism or community that the file does not name
3 reactions and 1 gene.
The model file names no subsystems; reactions are grouped by the subsystem or pathway that their identifiers have in BiGG, VMH, KEGG or MetaCyc, so a group may be only a fragment of its pathway.

- DAMP + DATP ⇌ 2 DADP in the cytosol. Adenylate kinase (d form), encoded by k141_27_83.
- CMP + CTP ⇌ 2 CDP in the cytosol. Adenylate kinase, encoded by k141_27_83.
- CTP + DCMP ⇌ CDP + DCDP in the cytosol. Adenylate kinase, encoded by k141_27_83.